AGORA2 Staphylococcus aureus A9765: Beta-alanine metabolism
Organism: Staphylococcus aureus A9765
4 reactions and 2 genes.

1. Aminobutyraldehyde Dehydrogenase (ABUTD), EC 1.2.1.-, 1.2.1.19, 1.2.1.3
   4-Aminobutanal + Water + Nicotinamide adenine dinucleotide → 4-Aminobutanoate + 2 proton + Nicotinamide adenine dinucleotide - reduced  (cytosol)
   Genes: SAPG_RS12545

2. 4-Aminobutyraldehyde:nad[c]+ oxidoreductase (ABUTR), EC 1.2.1.3
   4-Aminobutanal + Water + Nicotinamide adenine dinucleotide phosphate ⇌ 4-Aminobutanoate + 2 proton + Nicotinamide adenine dinucleotide phosphate - reduced  (cytosol)
   Genes: SAPG_RS12545

3. Aspartate 1-Decarboxylase (ASP1DC), EC 4.1.1.11, 4.1.1.15
   L-aspartate + proton → beta-alanine + Carbon dioxide  (cytosol)
   Genes: 553594.3.1384.peg

4. Beta-Aminopropion Aldehyde:NAD+ Oxidoreductase (BAMPPALDOX)
   beta-Aminopropion aldehyde + Water + Nicotinamide adenine dinucleotide → beta-alanine + 2 proton + Nicotinamide adenine dinucleotide - reduced  (cytosol)
   Genes: SAPG_RS12545

Genes: SAPG_RS12545, 553594.3.1384.peg